# De Novo Triacylglycerol Biosynthesis TG(15:0/24:1(15Z)/22:5(4Z,7Z,10Z,13Z,16Z)) (PW169562)

Organism: Rattus norvegicus
Category: Metabolic
Propagated by homology from PW018172

## Description
A triglyceride (TG, triacylglycerol, TAG, or triacylglyceride) is an ester derived from glycerol and three fatty acids. Triglycerides are the main constituents of body fat in humans and other animals, as well as vegetable fat. They are also present in the blood to enable the bidirectional transference of adipose fat and blood glucose from the liver, and are a major component of human skin oils. (Wikipedia) De novo biosynthesis of triglycerides is also known as the phosphatidic acid pathway, and it is mainly associated with the liver and adipose tissue. All membrane-localized enzymes are coloured dark green in the image. First, dihydroxyacetone phosphate (or glycerone phosphate) from glycolysis is used by the cytosolic enzyme glycerol-3-phosphate dehydrogenase [NAD(+)] to synthesize sn-glycerol 3-phosphate. Second, the mitochondrial outer membrane enzyme glycerol-3-phosphate acyltransferase esterifies an acyl-group to the sn-1 position of sn-glycerol 3-phosphate to form 1-acyl-sn-glycerol 3-phosphate (lysophosphatidic acid or LPA). The next three steps are localized to the endoplasmic reticulum membrane. The enzyme 1-acyl-sn-glycerol-3-phosphate acyltransferase converts LPA into phosphatidic acid (1,2-diacyl-sn-glycerol 3-phosphate) by esterifying an acyl-group to the sn-2 position of the glycerol backbone. Next, magnesium-dependent phosphatidate phosphatase catalyzes the conversion of phosphatidic acid into diacylglycerol. Last, the enzyme diacylglycerol O-acyltransferase synthesizes triacylglycerol from diacylglycerol and a fatty acyl-CoA.

## Reactions among these elements
1. Dihydroxyacetone phosphate + NADH => Glycerol 3-phosphate + NAD; catalyst: Glycerol-3-phosphate dehydrogenase [NAD(+)], cytoplasmic
2. Pentadecanoyl-CoA + Glycerol 3-phosphate => Coenzyme A + LysoPA(15:0/0:0); catalyst: Glycerol-3-phosphate acyltransferase (Gpat2), glycerol-3-phosphate acyltransferase
3. LysoPA(15:0/0:0) + Nervonoyl-CoA => Coenzyme A + PA(15:0/24:1(15Z)); catalyst: 1-Acyl-sn-glycerol-3-phosphate acyltransferase
4. PA(15:0/24:1(15Z)) + Water => DG(15:0/24:1(15Z)/0:0) + Phosphate; catalyst: Phosphatidate phosphatase
5. DG(15:0/24:1(15Z)/0:0) + Osbondoyl-CoA => TG(15:0/24:1(15Z)/22:5(4Z,7Z,10Z,13Z,16Z)) + Coenzyme A; catalyst: Diacylglycerol O-acyltransferase

## Proteins
Glycerol-3-phosphate dehydrogenase [NAD(+)], cytoplasmic (Gpd1, Q5I0F4)

## Metabolites
Coenzyme A; DG(15:0/24:1(15Z)/0:0); Dihydroxyacetone phosphate; Glycerol 3-phosphate; Hydrogen Ion; LysoPA(15:0/0:0); NAD; NADH; Nervonoyl-CoA; Osbondoyl-CoA; PA(15:0/24:1(15Z)); Pentadecanoyl-CoA; Phosphate; TG(15:0/24:1(15Z)/22:5(4Z,7Z,10Z,13Z,16Z)); Water